One subsystem of Lactobacillus delbrueckii subsp. jakobsenii ZN7a-9 = DSM 26046 (Tjmoutinho/Lactobacillus), a genome-scale metabolic model of Lactobacillus delbrueckii subsp. jakobsenii: 9 reactions and 9 genes.
The model file names no subsystems; reactions are grouped by the subsystem or pathway that their identifiers have in BiGG, VMH, KEGG or MetaCyc, so a group may be only a fragment of its pathway.

- H2O + Glycerophosphocholine -> H+ + Glycerol-3-phosphate + Choline in the cytosol. sn-Glycero-3-phosphocholine glycerophosphohydrolase (EC 3.1.4.2, 3.1.4.46), encoded by 1217420_._5_._peg_._1391.
- NADP + Glycerol-3-phosphate <-> NADPH + H+ + Glycerone-phosphate in the cytosol. sn-Glycerol-3-phosphate:NADP+ 2-oxidoreductase (EC 1.1.1.94), encoded by (1217420_._5_._peg_._1013 or 1217420_._5_._peg_._1361) or (1217420_._5_._peg_._1013 or 1217420_._5_._peg_._1361).
- NAD + Glycerol-3-phosphate <-> NADH + H+ + Glycerone-phosphate in the cytosol. sn-Glycerol-3-phosphate:NAD+ 2-oxidoreductase (EC 1.1.1.8, 1.1.1.94), encoded by (1217420_._5_._peg_._1013 or 1217420_._5_._peg_._1361) or (1217420_._5_._peg_._1013 or 1217420_._5_._peg_._1361).
- Glycerone-phosphate + Acyl-CoA <-> CoA + Acylglycerone phosphate in the cytosol. Acyl-CoA:glycerone-phosphate O-acyltransferase (EC 2.3.1.42), encoded by 1217420_._5_._peg_._1268 or 1217420_._5_._peg_._1520.
- H2O + Glycerophosphoethanolamine <-> H+ + Glycerol-3-phosphate + Aminoethanol in the cytosol. sn-Glycero-3-phosphoethanolamine glycerophosphohydrolase (EC 3.1.4.2, 3.1.4.46), encoded by 1217420_._5_._peg_._1391.
- CTP + Glycerol-3-phosphate <-> PPi + CDPglycerol in the cytosol. CTP:sn-glycerol-3-phosphate cytidylyltransferase (EC 2.7.7.39), encoded by 1217420_._5_._peg_._1380.
- Aminoethanol <-> NH3 + Acetaldehyde in the cytosol. ethanolamine ammonia-lyase (acetaldehyde-forming) (EC 4.3.1.7), encoded by 1217420_._5_._peg_._1536.
- ATP + Choline <-> ADP + H+ + Phosphocholine in the cytosol. ATP:choline phosphotransferase (EC 2.7.1.32), encoded by 1217420_._5_._peg_._447.
- CTP + Phosphoethanolamine <-> PPi + CDPethanolamine in the cytosol. CTP:ethanolamine-phosphate cytidylyltransferase (EC 2.7.7.14), encoded by 1217420_._5_._peg_._1487.

Genes: 1217420_._5_._peg_._1536, 1217420_._5_._peg_._1013, 1217420_._5_._peg_._1361, 1217420_._5_._peg_._1391, 1217420_._5_._peg_._1487, 1217420_._5_._peg_._447, 1217420_._5_._peg_._1268, 1217420_._5_._peg_._1520, 1217420_._5_._peg_._1380

Subsystem: Glycerophospholipid metabolism